189518.3 (emmamglass/PATHGENN): Metabolism of xenobiotics by cytochrome P450
Organism: Leptospira interrogans serovar Lai str. 56601
20 reactions and 12 genes.
The model file names no subsystems; reactions are grouped by the subsystem or pathway that their identifiers have in BiGG, VMH, KEGG or MetaCyc, so a group may be only a fragment of its pathway.
The model names genes by KEGG entries, such as bxe:Bxe_C1266. These are probably homologs, not this organism's own genes.

reaction | equation | compartment | EC | gene rule | PMID
Trichloroethanol:NAD+ oxidoreductase | NADH + H+ + Chloral hydrate <=> H2O + NAD + Trichloroethanol | cytosol | 1.1.1.1 | bxe:Bxe_C1266 or tpe:Tpen_1516 or lil:LA_2361 or lil:LA_2629 or lil:LA_3354 or lil:LA_0325 | -
glutathione-S-transferase | GSH + 2,3-Epoxyaflatoxin B1 <=> Aflatoxin B1exo-8,9-epoxide-GSH | cytosol | 2.5.1.18 | lil:LA_0595 or rso:RSc0992 or pmt:PMT_1961 or lil:LA_2623 or rsm:CMR15_20106 or sjp:SJA_C1-19860 | -
1,1-Dichloroethylene-Epoxide:Glutathione S-(Chloroepoxyethyl)Transferase [2-(S-Glutathionyl)Acetyl-Chloride-Forming] | 2,2-Dichlorooxirane + GSH <=> 2-(S-Glutathionyl)acetyl chloride + H+ + Cl- | cytosol | 2.5.1.18 | lil:LA_0595 or rso:RSc0992 or pmt:PMT_1961 or lil:LA_2623 or rsm:CMR15_20106 or sjp:SJA_C1-19860 | -
Trichloroethene:Glutathione S-(1,2-Dichlorovinyl)Transferase | TCE + GSH <=> DCVG + H+ + Cl- | cytosol | 2.5.1.18 | lil:LA_0595 or rso:RSc0992 or pmt:PMT_1961 or lil:LA_2623 or rsm:CMR15_20106 or sjp:SJA_C1-19860 | -
2-(S-Glutathionyl)Acetyl-Chloride:Glutathione 2-(S-Glutathionyl)Acetyltransferase | GSH + 2-(S-Glutathionyl)acetyl chloride <=> 2-(S-Glutathionyl)acetyl glutathione + H+ + Cl- | cytosol | 2.5.1.18 | lil:LA_0595 or rso:RSc0992 or pmt:PMT_1961 or lil:LA_2623 or rsm:CMR15_20106 or sjp:SJA_C1-19860 | -
Chloroacetyl-Chloride:Glutathione S-Chloroacetyltransferase | Chloroacetyl chloride + GSH <=> S-(2-Chloroacetyl)glutathione + H+ + Cl- | cytosol | 2.5.1.18 | lil:LA_0595 or rso:RSc0992 or pmt:PMT_1961 or lil:LA_2623 or rsm:CMR15_20106 or sjp:SJA_C1-19860 | -
1-Nitro-5-Hydroxy-6-Glutathionyl-5,6-Dihydronaphthalene Glutathione-Lyase (Epoxide-Forming) | 1-Nitronaphthalene-5,6-oxide + GSH <=> 1-Nitro-5-hydroxy-6-glutathionyl-5,6-dihydronaphthalene | cytosol | 2.5.1.18 | lil:LA_0595 or rso:RSc0992 or pmt:PMT_1961 or lil:LA_2623 or rsm:CMR15_20106 or sjp:SJA_C1-19860 | -
1-Nitro-7-Hydroxy-8-Glutathionyl-7,8-Dihydronaphthalene Glutathione-Lyase (Epoxide-Forming) | 1-Nitronaphthalene-7,8-oxide + GSH <=> 1-Nitro-7-hydroxy-8-glutathionyl-7,8-dihydronaphthalene | cytosol | 2.5.1.18 | lil:LA_0595 or rso:RSc0992 or pmt:PMT_1961 or lil:LA_2623 or rsm:CMR15_20106 or sjp:SJA_C1-19860 | -
2,3-Dihydro-2-S-Glutathionyl-3-Hydroxy Bromobenzene Glutathione-Lyase (Epoxide-Forming) | Bromobenzene-2,3-oxide + GSH <=> 2,3-Dihydro-2-S-glutathionyl-3-hydroxy bromobenzene | cytosol | 2.5.1.18 | lil:LA_0595 or rso:RSc0992 or pmt:PMT_1961 or lil:LA_2623 or rsm:CMR15_20106 or sjp:SJA_C1-19860 | -
7,8-dihydro-7-hydroxy-8-S-glutathionyl-benzo[a]pyrene hydrolase | Benzo[a]pyrene-cis-7,8-dihydrodiol + GSH <=> 7,8-Dihydro-7-hydroxy-8-S-glutathionyl-benzo[a]pyrene + H2O | cytosol | 2.5.1.18 | lil:LA_0595 or rso:RSc0992 or pmt:PMT_1961 or lil:LA_2623 or rsm:CMR15_20106 or sjp:SJA_C1-19860 | -
(1S)-Hydroxy-(2S)-Glutathionyl-1,2-Dihydronaphthalene Glutathione-Lyase (Epoxide-Forming) | (1S,2R)-Naphthalene epoxide + GSH <=> (1S)-Hydroxy-(2S)-glutathionyl-1,2-dihydronaphthalene | cytosol | 2.5.1.18 | lil:LA_0595 or rso:RSc0992 or pmt:PMT_1961 or lil:LA_2623 or rsm:CMR15_20106 or sjp:SJA_C1-19860 | -
S-(2,2-Dichloro-1-Hydroxy)Ethyl-Glutathione 2,2-Dichloroacetaldehyde-Lyase (Glutathione-Forming) | 2,2-Dichloroacetaldehyde + GSH <=> S-(2,2-Dichloro-1-hydroxy)ethyl glutathione | cytosol | 2.5.1.18 | lil:LA_0595 or rso:RSc0992 or pmt:PMT_1961 or lil:LA_2623 or rsm:CMR15_20106 or sjp:SJA_C1-19860 | -
4,5-Dihydro-4-Hydroxy-5-S-Glutathionyl-Benzo[A]Pyrene Glutathione-Lyase (Epoxide-Forming) | Benzo[a]pyrene-4,5-oxide + GSH <=> 4,5-Dihydro-4-hydroxy-5-S-glutathionyl-benzo[a]pyrene | cytosol | 2.5.1.18 | lil:LA_0595 or rso:RSc0992 or pmt:PMT_1961 or lil:LA_2623 or rsm:CMR15_20106 or sjp:SJA_C1-19860 | -
2-Bromoacetaldehyde:Glutathione S-(Formylmethyl)Transferase | 2-Bromoacetaldehyde + GSH <=> HBr + S-(Formylmethyl)glutathione + H+ | cytosol | 2.5.1.18 | lil:LA_0595 or rso:RSc0992 or pmt:PMT_1961 or lil:LA_2623 or rsm:CMR15_20106 or sjp:SJA_C1-19860 | -
1,2-Dibromoethane:Glutathione Ethylenetransferase | 1,2-Dibromoethane + GSH <=> Glutathione episulfonium ion + H+ + 2 HBr | cytosol | 2.5.1.18 | lil:LA_0595 or rso:RSc0992 or pmt:PMT_1961 or lil:LA_2623 or rsm:CMR15_20106 or sjp:SJA_C1-19860 | -
(1R)-Glutathionyl-(2R)-Hydroxy-1,2-Dihydronaphthalene Glutathione-Lyase (Epoxide-Forming) | GSH + (1S,2R)-Naphthalene epoxide <=> (1R)-Glutathionyl-(2R)-hydroxy-1,2-dihydronaphthalene | cytosol | 2.5.1.18 | lil:LA_0595 or rso:RSc0992 or pmt:PMT_1961 or lil:LA_2623 or rsm:CMR15_20106 or sjp:SJA_C1-19860 | -
3,4-Dihydro-3-Hydroxy-4-S-Glutathionyl Bromobenzene Glutathione-Lyase (Epoxide-Forming) | Bromobenzene-3,4-oxide + GSH <=> 3,4-Dihydro-3-hydroxy-4-S-glutathionyl bromobenzene | cytosol | 2.5.1.18 | lil:LA_0595 or rso:RSc0992 or pmt:PMT_1961 or lil:LA_2623 or rsm:CMR15_20106 or sjp:SJA_C1-19860 | -
1-Nitro-5-Glutathionyl-6-Hydroxy-5,6-Dihydronaphthalene Glutathione-Lyase (Epoxide-Forming) | GSH + 1-Nitronaphthalene-5,6-oxide <=> 1-Nitro-5-glutathionyl-6-hydroxy-5,6-dihydronaphthalene | cytosol | 2.5.1.18 | lil:LA_0595 or rso:RSc0992 or pmt:PMT_1961 or lil:LA_2623 or rsm:CMR15_20106 or sjp:SJA_C1-19860 | -
(1R)-Hydroxy-(2R)-Glutathionyl-1,2-Dihydronaphthalene Glutathione-Lyase (Epoxide-Forming) | (1R,2S)-Naphthalene epoxide + GSH <=> (1R)-Hydroxy-(2R)-glutathionyl-1,2-dihydronaphthalene | cytosol | 2.5.1.18 | lil:LA_0595 or rso:RSc0992 or pmt:PMT_1961 or lil:LA_2623 or rsm:CMR15_20106 or sjp:SJA_C1-19860 | -
1-Nitro-7-Glutathionyl-8-Hydroxy-7,8-Dihydronaphthalene Glutathione-Lyase (Epoxide-Forming) | GSH + 1-Nitronaphthalene-7,8-oxide <=> 1-Nitro-7-glutathionyl-8-hydroxy-7,8-dihydronaphthalene | cytosol | 2.5.1.18 | lil:LA_0595 or rso:RSc0992 or pmt:PMT_1961 or lil:LA_2623 or rsm:CMR15_20106 or sjp:SJA_C1-19860 | -